A KEGG organism pathway
Organism: Rhodococcus sp. PBTS 1 (Prokaryotes > Bacteria > Actinomycetota > Rhodococcus)
Projected from a reference pathway through KEGG orthologs, so not all of it need apply to this organism.

## Reaction sequence 1 (genes listed for only part of it)
1) Catechol => cis,cis-Muconate. Catechol + Oxygen <=> cis,cis-Muconate (R00817, EC 1.13.11.1). Catalysed by catechol 1,2-dioxygenase: clcA_1 (A3Q40_00989), clcA_2 (A3Q40_03005).
2) cis,cis-Muconate <=> (S)-5-Oxo-2,5-dihydrofuran-2-acetate. Reaction R06989. No gene is listed for this step.
3) (S)-5-Oxo-2,5-dihydrofuran-2-acetate <=> 2-Oxo-2,3-dihydrofuran-5-acetate (R06990, EC 5.3.3.4). Catalysed by muconolactone D-isomerase: catC (A3Q40_00988).
4) 2-Oxo-2,3-dihydrofuran-5-acetate => 3-Oxoadipate. 2-Oxo-2,3-dihydrofuran-5-acetate + H2O <=> 3-Oxoadipate (R02991, EC 3.1.1.24). Catalysed by 3-oxoadipate enol-lactonase: catD_1 (A3Q40_00999).

## Further reactions
- Cyclohexane-1-carboxylate => trans-4-Hydroxycyclohexanecarboxylate. Cyclohexane-1-carboxylate + 2 Reduced ferredoxin + Oxygen + 2 H+ <=> trans-4-Hydroxycyclohexanecarboxylate + 2 Oxidized ferredoxin + H2O (R13327, EC 1.14.15.40). Catalysed by 3-phenylpropionate/trans-cinnamate dioxygenase ferredoxin reductase component: bedA (A3Q40_03722), andAa (A3Q40_00741).
- 2-Hydroxymuconate <=> gamma-Oxalocrotonate (R03966, EC 5.3.2.6). Catalysed by 4-oxalocrotonate tautomerase: A3Q40_02975.
- 3-Oxoadipyl-CoA => Succinyl-CoA + Acetyl-CoA. Succinyl-CoA + Acetyl-CoA <=> CoA + 3-Oxoadipyl-CoA (R00829, EC 2.3.1.16). Catalysed by acetyl-CoA acyltransferase: paaJ (A3Q40_01535).
- Parapyruvate => Pyruvate. Parapyruvate <=> 2 Pyruvate (R00008, EC 4.1.3.17). Catalysed by 4-hydroxy-4-methyl-2-oxoglutarate aldolase: proA_2 (A3Q40_02919).
- 3-Hydroxypimeloyl-CoA => 3-Oxopimeloyl-CoA. 3-Hydroxypimeloyl-CoA + NAD+ <=> 3-Oxopimeloyl-CoA + NADH + H+ (R05305, EC 1.1.1.35). Catalysed by 3-hydroxyacyl-CoA dehydrogenase / enoyl-CoA hydratase / 3-hydroxybutyryl-CoA epimerase: fadJ_3 (A3Q40_03542).
- 3-Oxopimeloyl-CoA => Glutaryl-CoA. 3-Oxopimeloyl-CoA + CoA <=> Glutaryl-CoA + Acetyl-CoA (R05586, EC 2.3.1.16). Catalysed by acetyl-CoA acyltransferase: paaJ.
- Glutaryl-CoA => Crotonoyl-CoA. Glutaryl-CoA + Electron-transferring flavoprotein <=> Crotonoyl-CoA + Reduced electron-transferring flavoprotein + CO2 (R02488, EC 1.3.8.6). Catalysed by glutaryl-CoA dehydrogenase: acdA_3 (A3Q40_02114), bcd_2 (A3Q40_03689).
- Crotonoyl-CoA => (S)-3-Hydroxybutanoyl-CoA. (S)-3-Hydroxybutanoyl-CoA <=> Crotonoyl-CoA + H2O (R03026, EC 4.2.1.17). Catalysed by enoyl-CoA hydratase: A3Q40_01278; 3-hydroxyacyl-CoA dehydrogenase / enoyl-CoA hydratase / 3-hydroxybutyryl-CoA epimerase: fadJ_3.
- (S)-3-Hydroxybutanoyl-CoA => Acetoacetyl-CoA. (S)-3-Hydroxybutanoyl-CoA + NADP+ <=> Acetoacetyl-CoA + NADPH + H+ (R01976, EC 1.1.1.157). Catalysed by 3-hydroxybutyryl-CoA dehydrogenase: fadB2 (A3Q40_00193).
- Acetoacetyl-CoA => Acetyl-CoA. 2 Acetyl-CoA <=> CoA + Acetoacetyl-CoA (R00238, EC 2.3.1.16, 2.3.1.9). Catalysed by acetyl-CoA C-acetyltransferase: fadI (A3Q40_00061), fadA_2 (A3Q40_03543), A3Q40_01670, fadA_1 (A3Q40_02406), A3Q40_02412, bktB (A3Q40_03010), A3Q40_03894, A3Q40_00997; acetyl-CoA acyltransferase: paaJ.
- 4-Carboxy-4-hydroxy-2-oxoadipate <=> Oxaloacetate + Pyruvate (R00350, EC 4.1.3.17). Catalysed by 4-hydroxy-4-methyl-2-oxoglutarate aldolase: proA_2.
- Benzoate => (1R,6S)-1,6-Dihydroxycyclohexa-2,4-diene-1-carboxylate. Benzoate + NADH + H+ + Oxygen <=> (1R,6S)-1,6-Dihydroxycyclohexa-2,4-diene-1-carboxylate + NAD+ (R05621, EC 1.14.12.10). Catalysed by benzoate/toluate 1,2-dioxygenase subunit alpha: cbdA (A3Q40_00992); benzoate/toluate 1,2-dioxygenase subunit beta: cbdB (A3Q40_00993); benzoate/toluate 1,2-dioxygenase reductase component: benC (A3Q40_00994).
- Benzoate => (1R,6S)-1,6-Dihydroxycyclohexa-2,4-diene-1-carboxylate. Benzoate + NADPH + H+ + Oxygen <=> (1R,6S)-1,6-Dihydroxycyclohexa-2,4-diene-1-carboxylate + NADP+ (R05622, EC 1.14.12.10). Catalysed by benzoate/toluate 1,2-dioxygenase subunit alpha: cbdA; benzoate/toluate 1,2-dioxygenase subunit beta: cbdB; benzoate/toluate 1,2-dioxygenase reductase component: benC.

Name of this pathway: Benzoate degradation - Rhodococcus sp. PBTS 1
KEGG pathway rhu00362
Class: Metabolism > Xenobiotics biodegradation and metabolism
